SsalmonicidaATCC50377 (maureencarey/paradigm): Phospholipid Biosynthesis
Organism: an organism or community that the file does not name
8 reactions and 7 genes.
The model file names no subsystems; reactions are grouped by the subsystem or pathway that their identifiers have in BiGG, VMH, KEGG or MetaCyc, so a group may be only a fragment of its pathway.

1. 1 phosphatidylinositol 3 kinase  yeast specific (PIN3K_SC)
   ATP + 0.01 Phosphatidyl 1D myo inositol yeast specific → ADP + H+ + 0.01 Phosphatidyl 1D myo 3 inositol yeast specific  (cytoplasm)
   Genes: SS50377_18530-t26_1-p1

2. Phosphatidylinositol 3 phosphate 5 kinase  yeast specfic (PI3P5K_SC)
   ATP + 0.01 Phosphatidyl 1D myo 3 inositol yeast specific → ADP + H+ + 0.01 1 Phosphatidyl D myo inositol 3 5 bisphosphate yeast specific  (cytoplasm)
   Genes: SS50377_18870-t26_1-p1

3. 1 phosphatidylinositol 3 5 bisphosphate 5 phosphatase  yeast specific (PI35BP5P_SC)
   H2O + 0.01 1 Phosphatidyl D myo inositol 3 5 bisphosphate yeast specific → Phosphate + 0.01 Phosphatidyl 1D myo 3 inositol yeast specific  (cytoplasm)
   Genes: SS50377_16574-t26_1-p1

4. CDP Diacylglycerol synthetase  yeast specific (DASYN_SC)
   CTP + H+ + 0.01 Phosphatidate yeast specific → 0.01 CDPdiacylglycerol yeast specific + Diphosphate  (cytoplasm)
   Genes: SS50377_16205-t26_1-p1

5. Phosphatidylinositol 4 kinase  yeast specific (PIN4K_SC)
   ATP + 0.01 Phosphatidyl 1D myo inositol yeast specific → ADP + H+ + 0.01 Phosphatidyl 1D myo 4 inositol yeast specific  (cytoplasm)
   Genes: SS50377_16218-t26_1-p1

6. Phosphatidylinositol 4 phosphate 5 kinase  yeast specfic (PI4P5K_SC)
   ATP + 0.01 Phosphatidyl 1D myo 4 inositol yeast specific → ADP + H+ + 0.01 1 Phosphatidyl D myo inositol 4 5 bisphosphate yeast specific  (cytoplasm)
   Genes: SS50377_11612-t26_1-p1 or SS50377_18870-t26_1-p1

7. 1 phosphatidylinositol 4 5 bisphosphate 5 phosphatase  yeast specific (PI45BP5P_SC)
   H2O + 0.01 1 Phosphatidyl D myo inositol 4 5 bisphosphate yeast specific → Phosphate + 0.01 Phosphatidyl 1D myo 4 inositol yeast specific  (cytoplasm)
   Genes: SS50377_16574-t26_1-p1

8. Phosphatidylserine decarboxylase  yeast specific  mitochondrial (PSERDm_SCc)
   H+ + 0.01 Phosphatidylserine yeast specific → CO2 + 0.01 Phosphatidylethanolamine yeast specific  (cytoplasm)
   Genes: SS50377_12786-t26_1-p1